One subsystem of matlab (sysbiolux/ISB705MetabolicNetworkModeling), a genome-scale metabolic model of Homo sapiens: 14 reactions and 18 genes.

1. D-Galactose:NADP+ 1-Oxidoreductase, EC 1.1.1.21
   Proton + Nicotinamide Adenine Dinucleotide Phosphate - Reduced + D-Galactose <-> Nicotinamide Adenine Dinucleotide Phosphate + Galactitol  (cytosol)
   Genes: AKR1B1 or AKR1A1 or AKR1A1
   Evidence: PMID 12704219

2. Ketohexokinase (D-Tagatose), EC 2.7.1.3
   Adenosine Triphosphate + D-Tagatose -> Proton + Adenosine Diphosphate + D-Tagatose 1-Phosphate  (cytosol)
   Genes: KHK or KHK
   Evidence: PMID 2996495, 6284103, 6298387

3. D-Tagatose 1-Phosphate D-Glyceraldehyde-3-Phosphate-Lyase, EC 4.1.2.13
   D-Tagatose 1-Phosphate <-> Dihydroxyacetone Phosphate + D-Glyceraldehyde  (cytosol)
   Genes: ALDOB
   Evidence: PMID 2996495, 6284103, 6298387

4. Fructose-Bisphosphate Aldolase, EC 4.1.2.13
   D-Tagatofuranose 6-Phosphate <-> Dihydroxyacetone Phosphate + D-Glyceraldehyde  (cytosol)
   Genes: ALDOC or ALDOB or ALDOA

5. B-Galactosidase, Extracellular, EC 3.2.1.23
   Water + Lactose -> D-Glucose + D-Galactose  (extracellular space)
   Genes: LCT or GLB1
   Evidence: PMID 5774109
   Note: Some enzymes in this group hydrolyse a-L-arabinosides; some animal enzymes also hydrolyse b-D-fucosides and b-D-glucosides; cf. EC 3.2.1.108 lactase

6. Sucrose Hydrolyzing Enxyme, Extracellular, EC 3.2.1.26
   Water + Sucrose -> D-Glucose + D-Fructose  (extracellular space)
   Genes: SI or MGAM
   Evidence: PMID 1560017, 3143729

7. UDPgalactose:D-Glucose 4-Beta-D-Galactosyltransferase, Golgi Apparatus, EC 2.4.1.22
   Uridine-5'-Diphosphate-D-Galactose + D-Glucose -> Proton + Uridine Diphosphate + Lactose  (Golgi apparatus)
   Genes: (LALBA and B4GALT1) or B4GALT2 or B4GALT2
   Evidence: PMID 11419947

8. Galactokinase, EC 2.7.1.6
   Adenosine Triphosphate + D-Galactose -> Proton + Adenosine Diphosphate + (2R,3R,4S,5R,6R)-3,4,5-Trihydroxy-6-(Hydroxymethyl)Oxan-2-Yl Phosphate  (cytosol)
   Genes: GALK1 or GALK2 or GALK2
   Evidence: PMID 4371022
   Note: INVALID ECO TERM: IFH

9. Galactose-1-Phosphate Uridylyltransferase, EC 2.7.7.12
   Proton + Uridine-5'-TrIphosphate + (2R,3R,4S,5R,6R)-3,4,5-Trihydroxy-6-(Hydroxymethyl)Oxan-2-Yl Phosphate <-> Uridine-5'-Diphosphate-D-Galactose + Diphosphate  (cytosol)
   Genes: GALT or GALT or GALT
   Evidence: PMID 1427861

10. UDPglucose 4-Epimerase, EC 5.1.3.2
   Uridine-5'-Diphosphate-Glucose <-> Uridine-5'-Diphosphate-D-Galactose  (cytosol)
   Genes: GALE or GALE
   Evidence: PMID 11117433
   Note: used yeast system to overexpress gene to determine mutant  kinetic properties

11. UDPglucose-Hexose-1-Phosphate Uridylyltransferase, EC 2.7.7.12
   Uridine-5'-Diphosphate-Glucose + (2R,3R,4S,5R,6R)-3,4,5-Trihydroxy-6-(Hydroxymethyl)Oxan-2-Yl Phosphate <-> Uridine-5'-Diphosphate-D-Galactose + D-Glucose 1-Phosphate  (cytosol)
   Genes: GALT or GALT or GALT
   Evidence: PMID 12923184

12. UTP-Glucose-1-Phosphate Uridylyltransferase, EC 2.7.7.9
   Proton + D-Glucose 1-Phosphate + Uridine-5'-TrIphosphate <-> Diphosphate + Uridine-5'-Diphosphate-Glucose  (cytosol)
   Genes: UGP2 or UGP2
   Evidence: PMID 9119383

13. Lactose: (Acceptor) 3-Oxidoreductase, EC 1.1.99.13
   Nicotinamide Adenine Dinucleotide + Lactose <-> Proton + 3-Ketolactose + Nicotinamide Adenine Dinucleotide - Reduced  (extracellular space)

14. Ketohexokinase, EC 2.7.1.3
   Adenosine Triphosphate + D-Tagatose -> Proton + Adenosine Diphosphate + D-Tagatofuranose 6-Phosphate  (cytosol)
   Genes: KHK

Subsystem: Galactose metabolism